Cardiolipin Biosynthesis CL(14:0/14:0/i-15:0/i-18:0) (SMP0199234)

Organism: Homo sapiens
Category: Metabolic

Summary:
Cardiolipin (CL) is an important component of the inner mitochondrial membrane where it constitutes about 20% of the total lipid composition. It is essential for the optimal function of numerous enzymes that are involved in mitochondrial energy metabolism (Wikipedia). Cardiolipin biosynthesis occurs mainly in the mitochondria, but there also exists an alternative synthesis route for CDP-diacylglycerol that takes place in the endoplasmic reticulum. This second route may supplement this pathway. All membrane-localized enzymes are coloured dark green in the image. First, dihydroxyacetone phosphate (or glycerone phosphate) from glycolysis is used by the cytosolic enzyme glycerol-3-phosphate dehydrogenase [NAD(+)] to synthesize sn-glycerol 3-phosphate. Second, the mitochondrial outer membrane enzyme glycerol-3-phosphate acyltransferase esterifies an acyl-group to the sn-1 position of sn-glycerol 3-phosphate to form 1-acyl-sn-glycerol 3-phosphate (lysophosphatidic acid or LPA). Third, the enzyme 1-acyl-sn-glycerol-3-phosphate acyltransferase converts LPA into phosphatidic acid (PA or 1,2-diacyl-sn-glycerol 3-phosphate) by esterifying an acyl-group to the sn-2 position of the glycerol backbone. PA is then transferred to the inner mitochondrial membrane to continue cardiolipin synthesis. Fourth, magnesium-dependent phosphatidate cytidylyltransferase catalyzes the conversion of PA into CDP-diacylglycerol. Fifth, CDP-diacylglycerol--glycerol-3-phosphate 3-phosphatidyltransferase synthesizes phosphatidylglycerophosphate (PGP). Sixth, phosphatidylglycerophosphatase and protein-tyrosine phosphatase dephosphorylates PGP to form phosphatidylglycerol (PG). Last, cardiolipin synthase catalyzes the synthesis of cardiolipin by transferring a phosphatidyl group from a second CDP-diacylglycerol to PG. It requires a divalent metal cation cofactor.

Proteins:
Glycerol-3-phosphate dehydrogenase [NAD(+)], cytoplasmic (GPD1, P21695); 1-Acyl-sn-glycerol-3-phosphate acyltransferase epsilon (AGPAT5, Q9NUQ2); Phosphatidate cytidylyltransferase 2 (CDS2, O95674); CDP-diacylglycerol--glycerol-3-phosphate 3-phosphatidyltransferase, mitochondrial (PGS1, Q32NB8); Phosphatidylglycerophosphatase and protein-tyrosine phosphatase 1 (PTPMT1, Q8WUK0); Cardiolipin synthase (CRLS1, Q9UJA2); Glycerol-3-phosphate acyltransferase

Genes in the diagram:
GPAM

Metabolites:
CDP-DG(14:0/14:0); CDP-DG(i-15:0/i-18:0); Coenzyme A; Cytidine monophosphate; Cytidine triphosphate; Dihydroxyacetone phosphate; Glycerol 3-phosphate; Hydrogen Ion; LysoPA(14:0/0:0); NAD; NADH; PA(14:0/14:0); PG(16:0/16:0); PGP(14:0/14:0); Phosphate; Pyrophosphate; Tetradecanoyl-CoA ; Water

Reactions among these elements:
1. Dihydroxyacetone phosphate + NADH => Glycerol 3-phosphate + NAD; catalyst: Glycerol-3-phosphate dehydrogenase [NAD(+)], cytoplasmic (GPD1)
2. CDP-DG(14:0/14:0) + Glycerol 3-phosphate => PGP(14:0/14:0) + Cytidine monophosphate; catalyst: CDP-diacylglycerol--glycerol-3-phosphate 3-phosphatidyltransferase, mitochondrial
3. Tetradecanoyl-CoA  + Glycerol 3-phosphate => Coenzyme A + LysoPA(14:0/0:0); catalyst: Glycerol-3-phosphate acyltransferase (GPAM), glycerol-3-phosphate acyltransferase
4. LysoPA(14:0/0:0) + Tetradecanoyl-CoA  => Coenzyme A + PA(14:0/14:0); catalyst: 1-Acyl-sn-glycerol-3-phosphate acyltransferase epsilon

References:
PMID 16678169, PMID 21173190, PMID 22409430, PMID 18238778, PMID 16460752, PMID 24549054, PMID 7772607, PMID 14702039, PMID 17974005